Pathway: DNA replication - Rickettsia typhi TH1527
KEGG pathway rtt03030
Organism: Rickettsia typhi TH1527 (Prokaryotes > Bacteria > Alphaproteobacteria > Rickettsia)
Genes are placed on KEGG's reference pathway by orthology. The organism may not use every step.
Class: Genetic Information Processing > Replication and repair

## Genes
* RTTH1527_03445: DNA polymerase III subunit epsilon [K02342; EC 2.7.7.7]
* dnaE (RTTH1527_03680): DNA polymerase III subunit alpha [K02337; EC 2.7.7.7]
* RTTH1527_04100: DNA polymerase III subunits gamma and tau [K02343; EC 2.7.7.7]
* RTTH1527_00790: DNA polymerase III subunit delta' [K02341; EC 2.7.7.7]
* holA (RTTH1527_00870): DNA polymerase III subunit delta [K02340; EC 2.7.7.7]
* RTTH1527_04140: DNA polymerase III subunit chi [K02339; EC 2.7.7.7]
* RTTH1527_01995: DNA polymerase III subunit beta [K02338; EC 2.7.7.7]
* RTTH1527_02570: replicative DNA helicase [K02314; EC 5.6.2.3]
* dnaG (RTTH1527_04070): DNA primase [K02316; EC 2.7.7.101]
* RTTH1527_03960: single-stranded DNA-binding protein [K03111]
* rnhA (RTTH1527_03425): ribonuclease H [K03469; EC 3.1.26.4]
* rnhB (RTTH1527_00945): ribonuclease HII [K03470; EC 3.1.26.4]
* ligA (RTTH1527_03390): NAD-dependent DNA ligase LigA [K01972; EC 6.5.1.2]
